AGORA2 Escherichia coli EC4436: Inositol phosphate metabolism
Organism: Escherichia coli EC4436
11 reactions and 10 genes.

- H2O + 1-phosphatidyl-1D-myo-inositol 3,4-bisphosphate(5-) -> 1-phosphatidyl-1D-myo-inositol 3-phosphate(3-) + phosphate in the cytosol. 1-Phosphatidyl-1D-Myo-Inositol-3, 4-Bisphosphate 4-Phosphohydrolase (EC 3.1.3.66), encoded by ECEC4436_RS01315.
- ATP + 1D-myo-inositol 1,4,5-trisphosphate(6-) -> ADP + H+ + 1D-myo-inositol 1,3,4,5-tetrakisphosphate(8-) in the cytosol. Inositol-1, 4, 5-Trisphosphate 3-Kinase, encoded by WP_000570541.1 or ECEC4436_RS20495.
- H2O + 1D-myo-inositol 1,3,4,5-tetrakisphosphate(8-) -> 1D-myo-inositol 1,3,4-trisphosphate(6-) + phosphate in the cytosol. Inositol-1, 3, 4, 5-Trisphosphate 5-Phosphatase, encoded by WP_000589486.1.
- H2O + 1D-myo-inositol 1,4,5-trisphosphate(6-) -> (1R,2R,3R,4R,5R,6S)-2,3,5,6-tetrahydroxy-4-(phosphonatooxy)cyclohexyl phosphate + phosphate in the cytosol. Inositol-1, 4, 5-Trisphosphate 5-Phosphatase, encoded by WP_000589486.1.
- H2O + 1D-myo-inositol 1-phosphate(2-) -> myo-inositol + phosphate in the cytosol. Myo-Inositol 1-Phosphatase (EC 3.1.3.25), encoded by ECEC4436_RS09870.
- H2O + 1D-myo-Inositol 3,4-bisphosphate -> 1D-myo-inositol 3-phosphate(2-) + phosphate in the cytosol. Inositol-3, 4-Bisphosphate 4-Phosphatase (EC 3.1.3.66), encoded by ECEC4436_RS01315.
- H2O + 1D-myo-inositol 3-phosphate(2-) -> myo-inositol + phosphate in the cytosol. Myo-Inositol 3-Phosphatase (EC 3.1.3.25), encoded by ECEC4436_RS09870.
- H2O + 1D-myo-inositol 4-phosphate(2-) -> myo-inositol + phosphate in the cytosol. Myo-Inositol 4-Phosphatase (EC 3.1.3.25), encoded by ECEC4436_RS09870.
- H2O + myo-inositol hexakisphosphate(12-) <-> myo-inositol 1,3,4,5,6-pentakisphosphate(10-) + phosphate in the cytosol. myo-Inositol-hexakisphosphate 6-phosphohydrolase, encoded by WP_001132955.1 or ECEC4436_RS00575.
- H2O + 1-phosphatidyl-1D-myo-inositol 3,4,5-trisphosphate(7-) <-> phosphatidylinositol 4,5-bisphosphate + phosphate in the cytosol. Phosphatidylinositol-3,4,5-trisphosphate 3-phosphohydrolase, encoded by WP_000491488.1.
- ATP + 1-phosphatidyl-1D-myo-inositol 4-phosphate(3-) <-> ADP + H+ + phosphatidylinositol 4,5-bisphosphate in the cytosol. ATP:1-phosphatidyl-1D-myo-inositol-4-phosphate 5-phosphotransferase, encoded by WP_000818618.1 or WP_000193393.1.

Genes: ECEC4436_RS01315, WP_000589486.1, WP_000570541.1, ECEC4436_RS20495, ECEC4436_RS09870, WP_001132955.1, ECEC4436_RS00575, WP_000491488.1, WP_000818618.1, WP_000193393.1